Gut microbiome atlas model msp_0098: Porphyrin and chlorophyll metabolism
Organism: Parabacteroides gordonii (metagenomic species pangenome msp_0098)
46 reactions.
The model file names no subsystems; reactions are grouped by the subsystem or pathway that their identifiers have in BiGG, VMH, KEGG or MetaCyc, so a group may be only a fragment of its pathway.

1. 5-Aminolevulinate hydro-lyase(adding 5-aminolevulinate and (rxn00029), EC 4.2.1.24
   2 5-Aminolevulinate -> 2 H2O + H+ + Porphobilinogen  (cytosol)

2. Porphobilinogen ammonia-lyase (polymerizing) (rxn00060), EC 2.5.1.61, 4.3.1.8
   H2O + 4 Porphobilinogen -> 4 NH3 + Hydroxymethylbilane  (cytosol)

3. Hydroxymethylbilane hydro-lyase(cyclizing) (rxn02264), EC 4.2.1.75
   Hydroxymethylbilane <-> H2O + UroporphyrinogenIII  (cytosol)

4. S-Adenosyl-L-methionine:uroporphyrin-III C-methyltransferase (rxn02287), EC 2.1.1.107
   2 S-Adenosyl-L-methionine + UroporphyrinogenIII <-> 2 S-Adenosyl-homocysteine + 2 H+ + Precorrin 2  (cytosol)

5. S-Adenosyl-L-methionine:precorrin-4 C20-methyltransferase (rxn02775), EC 2.1.1.130
   S-Adenosyl-L-methionine + H+ + Precorrin 2 <-> S-Adenosyl-homocysteine + Precorrin 3A  (cytosol)

6. S-Adenosyl-L-methionine:1-precorrin-6Y C5,15-methyltransferase (rxn03491), EC 2.1.1.132
   2 S-Adenosyl-L-methionine + Precorrin 6B <-> CO2 + 2 S-Adenosyl-homocysteine + 2 H+ + Precorrin 8  (cytosol)

7. S-Adenosyl-L-methionine:precorrin-3B C17-methyltransferase (rxn03513), EC 2.1.1.131
   S-Adenosyl-L-methionine + Precorrin 3B <-> S-Adenosyl-homocysteine + 2 H+ + Precorrin 4  (cytosol)

8. S-adenosyl-L-methionine:precorrin-4 C11 methyltransferase (rxn03514), EC 2.1.1.133
   S-Adenosyl-L-methionine + Precorrin 4 <-> S-Adenosyl-homocysteine + H+ + Precorrin 5  (cytosol)

9. precorrin-3B C17-methyltransferase (rxn04047), EC 2.1.1.131
   S-Adenosyl-L-methionine + Cobalt-precorrin 3 <-> S-Adenosyl-homocysteine + H+ + Cobalt-precorrin 4  (cytosol)

10. cobalt-precorrin-4 methyltransferase (rxn04048), EC 2.1.1.133
   S-Adenosyl-L-methionine + Cobalt-precorrin 4 <-> S-Adenosyl-homocysteine + Cobalt-precorrin 5  (cytosol)

11. rxn07587, EC 2.1.1.195
   S-Adenosyl-homocysteine + H+ + Cobalt-precorrin 6 -> S-Adenosyl-L-methionine + Cobalt-precorrin 5B  (cytosol)

12. coproporphyrinogen-III:S-adenosyl-L-methionine (rxn04704), EC 1.3.99.22
   2 S-Adenosyl-L-methionine + CoproporphyrinogenIII <-> 2 CO2 + 2 L-Methionine + ProtoporphyrinogenIX + 2 5'-Deoxyadenosine  (cytosol)

13. Protoporphyrinogen-IX:oxygen oxidoreductase (rxn02304), EC 1.3.3.4
   3 O2 + 2 ProtoporphyrinogenIX -> 6 H2O + 2 Protoporphyrin  (cytosol)

14. Protoporphyrin ferro-lyase (rxn00224), EC 4.99.1.1
   Protoporphyrin + Fe2+ -> Heme + 2 H+  (cytosol)

15. S-adenosyl-L-methionine:cobalt-factor-II C20-methyltransferase (rxn14270), EC 2.1.1.151
   S-Adenosyl-L-methionine + Cobalt-precorrin 2 <-> S-Adenosyl-homocysteine + Cobalt-factor III  (cytosol)

16. rxn07589, EC 2.1.1.196
   CO2 + S-Adenosyl-homocysteine + Cobalt-precorrin 8 -> S-Adenosyl-L-methionine + Cobalt-precorrin 7  (cytosol)

17. rxn07586, EC 3.7.1.12
   H+ + Acetaldehyde + Cobalt-precorrin 5B -> H2O + Cobalt-precorrin 5  (cytosol)

18. Uroporphyrinogen-III carboxy-lyase (rxn02288), EC 4.1.1.37
   4 H+ + UroporphyrinogenIII <-> 4 CO2 + CoproporphyrinogenIII  (cytosol)

19. (S)-4-Amino-5-oxopentanoate 4,5-aminomutase (rxn01629), EC 5.4.3.8
   5-Aminolevulinate <-> L-Glutamate1-semialdehyde  (cytosol)

20. L-glutamate-semialdehyde: NADP+ (rxn06591), EC 1.2.1.70
   NADPH + H+ + L-Glutamyl-tRNA-Glu <-> NADP + L-Glutamate1-semialdehyde + tRNA-Glu  (cytosol)

21. L-Glutamate:tRNA(Glu) ligase (AMP-forming) (rxn06937), EC 6.1.1.17, 6.1.1.24
   ATP + L-Glutamate + H+ + tRNA-Glu -> PPi + AMP + L-Glutamyl-tRNA-Glu  (cytosol)

22. Bilirubin:NAD+ oxidoreductase (rxn01722), EC 1.3.1.24
   NADH + H+ + Biliverdin -> NAD + Bilirubin  (cytosol)

23. Bilirubin:NADP+ oxidoreductase (rxn01723), EC 1.3.1.24
   NADPH + H+ + Biliverdin -> NADP + Bilirubin  (cytosol)

24. S-Adenosyl-L-methionine:uroporphyrin-III C-methyltransferase (rxn02056), EC 4.99.1.4
   2 H+ + Siroheme -> Sirohydrochlorin + Fe2+  (cytosol)

25. S-Adenosyl-L-methionine:uroporphyrin-III C-methyltransferase (rxn02774), EC 1.3.1.76, 2.1.1.107
   NADH + H+ + Sirohydrochlorin -> NAD + Precorrin 2  (cytosol)

26. Fe(II):oxygen oxidoreductase (rxn00056), EC 1.16.3.1
   O2 + 4 H+ + 4 Fe2+ -> 2 H2O + 4 fe3  (cytosol)

27. Nicotinate-nucleotide:dimethylbenzimidazole (rxn02897), EC 2.4.2.21
   Nicotinate ribonucleotide + Dimethylbenzimidazole <-> H+ + Niacin + alpha-Ribazole 5'-phosphate  (cytosol)

28. alpha-ribazole 5-phosphate phosphatase (rxn03150), EC 3.1.3.73
   H2O + alpha-Ribazole 5'-phosphate -> Phosphate + H+ + alpha-Ribazole  (cytosol)

29. Adenosylcobalamin 5'-phosphate synthase (rxn03538), EC 2.7.8.26
   alpha-Ribazole + Adenosylcobinamide-GDP <-> GMP + Calomide  (cytosol)

30. cob(I)alamin adenosyltransferase (rxn08194), EC 2.5.1.17
   ATP + Cbl <-> Calomide + Triphosphate  (cytosol)

31. ATP:cob(I)yrinic acid-a,c-diamide Cobeta-adenosyltransferase (rxn03535), EC 2.5.1.17
   Triphosphate + Adenosyl cobyrinate diamide -> ATP + Cob(I)yrinate diamide  (cytosol)

32. ATP:cobinamide Cobeta-adenosyltransferase (rxn05029), EC 2.5.1.17
   Triphosphate + Adenosyl cobinamide -> ATP + Cobinamide  (cytosol)

33. Uroporphyrinogen I carboxy-lyase (rxn03384), EC 4.1.1.37
   4 H+ + UroporphyrinogenI <-> 4 CO2 + CoproporphyrinogenI  (cytosol)

34. precorrin-6Y:NADP+ oxidoreductase (rxn03492), EC 1.3.1.54
   NADP + Precorrin 6B <-> NADPH + H+ + Precorrin 6A  (cytosol)

35. adenosylcobyric acid synthase (glutamine-hydrolysing) (rxn03540), EC 6.3.5.10
   4 H2O + 4 ATP + 4 L-Glutamine + Adenosyl cobyrinate diamide <-> 4 ADP + 4 Phosphate + 4 L-Glutamate + 4 H+ + Adenosylcobyric acid  (cytosol)

36. rxn06887, EC 6.3.5.9
   2 H2O + 2 ATP + 2 L-Glutamine + Hydrogenobyrinate <-> 2 ADP + 2 Phosphate + 2 L-Glutamate + 2 H+ + Hydrogenobyrinate diamide  (cytosol)

37. rxn06979, EC 6.3.1.-
   2 H2O + 2 ATP + 2 L-Glutamine + Cobyrinate <-> 2 ADP + 2 Phosphate + 2 L-Glutamate + 2 H+ + Cob(II)yrinate diamide  (cytosol)

38. cobaltochelatase (rxn10476), EC 6.6.1.2
   H2O + ATP + Co2+ + Hydrogenobyrinate diamide <-> ADP + Phosphate + 2 H+ + Cob(II)yrinate diamide  (cytosol)

39. adenosylcobyric acid:(R)-1-aminopropan-2-yl phosphate ligase (rxn04384), EC 6.3.1.10
   ATP + (R)-1-Aminopropan-2-yl phosphate + Adenosylcobyric acid <-> ADP + Phosphate + 2 H+ + Adenosyl cobinamide phosphate  (cytosol)

40. Adenosyl cobinamide kinase (rxn03536), EC 2.7.1.156
   ADP + H+ + Adenosyl cobinamide phosphate -> ATP + Adenosyl cobinamide  (cytosol)

41. adenosylcobyric acid:(R)-1-aminopropan-2-ol ligase (ADP-forming) (rxn05054), EC 6.3.1.10
   ADP + Phosphate + H+ + Adenosyl cobinamide -> ATP + 1-Aminopropan-2-ol + Adenosylcobyric acid  (cytosol)

42. Adenosyl cobinamide phosphate guanyltransferase (rxn03537), EC 2.7.7.62
   GTP + H+ + Adenosyl cobinamide phosphate <-> PPi + Adenosylcobinamide-GDP  (cytosol)

43. rxn04413, EC 2.7.1.156
   GDP + H+ + Adenosyl cobinamide phosphate -> GTP + Adenosyl cobinamide  (cytosol)

44. sirohydrochlorin cobalt-lyase (rxn04045), EC 4.99.1.3
   Cobalt-precorrin 2 -> 2 H+ + Co2+ + Sirohydrochlorin  (cytosol)

45. precorrin-6A reductase (rxn04050), EC 1.3.1.54
   NADPH + H+ + Cobalt-precorrin 6 <-> NADP + Cobalt-precorrin 6B  (cytosol)

46. L-threonine-O-3-phosphate carboxy-lyase (rxn04385), EC 4.1.1.81
   H+ + L-Threonine phosphate -> CO2 + (R)-1-Aminopropan-2-yl phosphate  (cytosol)